AGORA2 Helicobacter pylori CPY3281: Lipopolysaccharide biosynthesis
Organism: Helicobacter pylori CPY3281
31 reactions and 21 genes.
Reactions are grouped by the subsystem they have in other AGORA2 strains.

1. 3-deoxy-D-manno-octulosonic-acid 8-phosphate synthease, reversible (KDOPSr), EC 2.5.1.55
   D-Arabinose 5-phosphate + H2O + Phosphoenolpyruvate ⇌ 3-Deoxy-D-manno-octulosonate 8-phosphate + phosphate  (cytoplasm)
   Genes: DV60_RS09505
   MetaNetX MNXR3176

2. 3-deoxy-manno-octulosonate-8-phosphatase (KDOPP), EC 3.1.3.45
   H2O + 3-Deoxy-D-manno-octulosonate 8-phosphate → 3-Deoxy-D-manno-2-octulosonate + phosphate  (cytoplasm)
   Genes: WP_000593697.1 or DV60_RS09610
   MetaNetX MNXR3175

3. 3-deoxy-manno-octulosonate cytidylyltransferase (KDOCT2), EC 2.7.7.38
   CTP + 3-Deoxy-D-manno-2-octulosonate → CMP-3-deoxy-D-manno-octulosonate + Diphosphate  (cytoplasm)
   Genes: DV60_RS03865 or DV60_RS03790 or WP_000656906.1 or DV60_RS02800
   MetaNetX MNXR69298

4. 3-deoxy-D-manno-octulosonic acid transferase (CDOSKT), EC 2.4.99.13
   CMP-3-deoxy-D-manno-octulosonate + KDO-lipid IV(A) ⇌ CMP + H+ + KDO(2)-lipid IV(A)  (cytoplasm)
   MetaNetX MNXR3620

5. Endotoxin Synthesis (lauroyl transferase) (EDTXS1), EC 2.3.1.-
   Dodecanoyl-ACP (n-C12:0ACP) + KDO(2)-lipid IV(A) → acyl carrier protein + KDO(2)-lipid IV(A) with laurate  (cytoplasm)
   Genes: DV60_RS04120
   MetaNetX MNXR37169

6. Endotoxin Synthesis (myristoyl transferase) (EDTXS2), EC 2.3.1.-
   KDO(2)-lipid IV(A) with laurate + Myristoyl-ACP (n-C14:0ACP) → acyl carrier protein + KDO(2)-lipid (A)  (cytoplasm)
   MetaNetX MNXR26675

7. heptosyltransferase I (LPS core synthesis) (HEPT1), EC 2.4.1.-
   ADP-L-glycero-D-manno-heptose + KDO(2)-lipid (A) → ADP + H+ + heptosyl-kdo2-lipidA  (cytoplasm)
   Genes: DV60_RS04115 or WP_000684688.1
   MetaNetX MNXR2941

8. heptosyltransferase II (LPS core synthesis) (HEPT2), EC 2.4.1.-
   ADP-L-glycero-D-manno-heptose + heptosyl-kdo2-lipidA → ADP + H+ + heptosyl-heptosyl-kdo2-lipidA  (cytoplasm)
   Genes: DV60_RS08935 or DV60_RS08450
   MetaNetX MNXR2942

9. LPS heptose kinase I (LPS core synthesis) (HEPK1), EC 2.7.1.166
   ATP + heptosyl-heptosyl-kdo2-lipidA → ADP + H+ + phospho-heptosyl-heptosyl-kdo2-lipidA  (cytoplasm)
   MetaNetX MNXR69227

10. heptosyltransferase III (LPS core synthesis) (HEPT3), EC 2.4.1.-
   ADP-L-glycero-D-manno-heptose + phospho-heptosyl-heptosyl-kdo2-lipidA → ADP + H+ + heptosyl-phospho-heptosyl-heptosyl-kdo2-lipidA  (cytoplasm)
   MetaNetX MNXR83108

11. LPS heptose kinase II (LPS core synthesis) (HEPK2), EC 2.7.1.167
   ATP + heptosyl-phospho-heptosyl-heptosyl-kdo2-lipidA → ADP + H+ + phospho-heptosyl-phospho-heptosyl-heptosyl-kdo2-lipidA  (cytoplasm)
   MetaNetX MNXR69228

12. 3-deoxy-D-manno-octulosonic acid transferase III (LPS core biosynthesis) (MOAT3C), EC 2.4.99.12
   CMP-3-deoxy-D-manno-octulosonate + phospho-heptosyl-phospho-heptosyl-heptosyl-kdo2-lipidA → CMP + H+ + kdo-phospho-heptosyl-phospho-heptosyl-heptosyl-kdo2-lipidA  (cytoplasm)
   MetaNetX MNXR69478

13. rhamnosyltransferase I (LPS core biosynthesis) (RHAT1), EC 2.4.1.-
   dTDP-L-rhamnose + kdo-phospho-heptosyl-phospho-heptosyl-heptosyl-kdo2-lipidA → dTDP + H+ + inner core oligosaccharide lipid A (E coli)  (cytoplasm)
   MetaNetX MNXR94267

14. glucosyltransferase I (LPS core synthesis) (GLCTR1), EC 2.4.1.-
   inner core oligosaccharide lipid A (E coli) + UDPglucose → glucosyl-inner core oligosaccharide lipid A + H+ + UDP  (cytoplasm)
   MetaNetX MNXR94192

15. galactosyltransferase I (LPS core synthesis) (GALT1), EC 2.4.1.-
   glucosyl-inner core oligosaccharide lipid A + UDPglucose → galactosyl-glucosyl-inner core oligosaccharide lipid A + H+ + UDP  (cytoplasm)
   MetaNetX MNXR69104

16. glucosyltransferase II (LPS core synthesis) (GLCTR2), EC 2.4.1.-
   galactosyl-glucosyl-inner core oligosaccharide lipid A + UDPglucose → glucosyl-galactosyl-glucosyl-inner core oligosaccharide lipid A + H+ + UDP  (cytoplasm)
   MetaNetX MNXR69158

17. glucosyltransferase III (LPS core synthesis) (GLCTR3), EC 2.4.1.-
   glucosyl-galactosyl-glucosyl-inner core oligosaccharide lipid A + UDPglucose → glucosyl-glucosyl-galactosyl-glucosyl-inner core oligosaccharide lipid A + H+ + UDP  (cytoplasm)
   MetaNetX MNXR69159

18. heptosyltransferase IV (LPS core synthesis) (HEPT4), EC 2.4.1.56
   ADP-L-glycero-D-manno-heptose + glucosyl-glucosyl-galactosyl-glucosyl-inner core oligosaccharide lipid A → ADP + core oligosaccharide lipid A + H+  (cytoplasm)
   MetaNetX MNXR83109

19. 3-deoxy-D-manno-octulosonic acid transferase (MOAT), EC 2.4.99.12
   CMP-3-deoxy-D-manno-octulosonate + 2,3,23-Tetrakis(beta-hydroxymyristoyl)-D-glucosaminyl-1,6-beta-D-glucosamine 1,4-bisphosphate → CMP + H+ + KDO-lipid IV(A)  (cytoplasm)
   MetaNetX MNXR3619

20. 3-Deoxy-D-manno-octulosonate synthase (KDOS), EC 4.1.2.23
   D-Arabinose + Pyruvate → 3-Deoxy-D-manno-2-octulosonate  (cytoplasm)
   MetaNetX MNXR7083

21. sedoheptulose 7-phosphate isomerase (reversible) (S7PIr), EC 5.3.1.-
   Sedoheptulose 7-phosphate ⇌ D-Glycero-D-manno-heptose 7-phosphate  (cytoplasm)
   MetaNetX MNXR19002

22. D-glycero-D-manno-heptose 7-phosphate kinase (GMHEPK), EC 2.7.1.167, 2.7.7.70
   ATP + D-Glycero-D-manno-heptose 7-phosphate → ADP + D-Glycero-D-manno-heptose 1,7-bisphosphate + H+  (cytoplasm)
   MetaNetX MNXR58824

23. D-glycero-D-manno-heptose 1,7-bisphosphate phosphatase (GMHEPPA), EC 3.1.3.82, 3.1.3.83
   D-Glycero-D-manno-heptose 1,7-bisphosphate + H2O → D-Glycero-D-manno-heptose 1-phosphate + phosphate  (cytoplasm)
   Genes: DV60_RS07315
   MetaNetX MNXR2786

24. D-glycero-D-manno-hepose 1-phosphate adenyltransferase (GMHEPAT), EC 2.7.1.167, 2.7.7.70
   ATP + D-Glycero-D-manno-heptose 1-phosphate + H+ → ADP-D-glycero-D-manno-heptose + Diphosphate  (cytoplasm)
   MetaNetX MNXR74523

25. ADP-D-glycero-D-manno-heptose epimerase (AGMHE), EC 5.1.3.20
   ADP-D-glycero-D-manno-heptose → ADP-L-glycero-D-manno-heptose  (cytoplasm)
   Genes: DV60_RS07310
   MetaNetX MNXR74422

26. dTDP-4-dehydrorhamnose reductase, reversible (TDPDRRr), EC 1.1.1.133
   dTDP-4-dehydro-6-deoxy-L-mannose(2-) + H+ + NADPH ⇌ dTDP-L-rhamnose + NADP+  (cytoplasm)
   MetaNetX MNXR69950

27. UDP-3-O-acetylglucosamine deacetylase (UHGADA), EC 3.5.1.108
   H2O + UDP-3-O-(3-hydroxytetradecanoyl)-N-acetylglucosamine → Acetate + UDP-3-O-(3-hydroxytetradecanoyl)-D-glucosamine  (cytoplasm)
   Genes: DV60_RS04685 or WP_000815283.1
   MetaNetX MNXR56025

28. UDP-3-O-(3-hydroxymyristoyl)glucosamine acyltransferase (U23GAAT), EC 2.3.1.191
   (R)-3-Hydroxytetradecanoyl-[acyl-carrier protein] + UDP-3-O-(3-hydroxytetradecanoyl)-D-glucosamine → acyl carrier protein + H+ + UDP-2,3-bis(3-hydroxytetradecanoyl)glucosamine  (cytoplasm)
   Genes: DV60_RS03695
   MetaNetX MNXR38093

29. Lipid A disaccaride synthase (LPADSS), EC 2.4.1.182
   2,3-Bis(3-hydroxytetradecanoyl)-beta-D-glucosaminyl 1-phosphate + UDP-2,3-bis(3-hydroxytetradecanoyl)glucosamine → H+ + Lipid A Disaccharide + UDP  (cytoplasm)
   Genes: DV60_RS07350 or WP_001142204.1
   MetaNetX MNXR55674

30. Tetraacyldisaccharide 4kinase (TDSK), EC 2.7.1.130
   ATP + Lipid A Disaccharide → ADP + H+ + 2,3,23-Tetrakis(beta-hydroxymyristoyl)-D-glucosaminyl-1,6-beta-D-glucosamine 1,4-bisphosphate  (cytoplasm)
   Genes: DV60_RS04360 or WP_000833928.1
   MetaNetX MNXR5010

31. UDP-sugar hydrolase (USHD), EC 3.6.1.45
   H2O + UDP-2,3-bis(3-hydroxytetradecanoyl)glucosamine → 2 H+ + 2,3-Bis(3-hydroxytetradecanoyl)-beta-D-glucosaminyl 1-phosphate + UMP  (cytoplasm)
   MetaNetX MNXR5314